34105.52 (emmamglass/PATHGENN): Phenylalanine, tyrosine and tryptophan biosynthesis
Organism: Streptobacillus moniliformis
7 reactions and 3 genes.
The model file names no subsystems; reactions are grouped by the subsystem or pathway that their identifiers have in BiGG, VMH, KEGG or MetaCyc, so a group may be only a fragment of its pathway.
The model names genes by KEGG entries, such as str:Sterm_2373. These are probably homologs, not this organism's own genes.

1. Shikimate 5-Dehydrogenase (rxn27110_c), EC 1.1.1.25, 1.1.1.282
   Shikimate + NADP <-> 3-Dehydroshikimate + NADPH + H+  (cytosol)
   Genes: str:Sterm_2373

2. L-Arogenate hydro-lyase (decarboxylating) (rxn19253_c), EC 4.2.1.51, 4.2.1.91
   Pretyrosine + H+ -> H2O + CO2 + L-Phenylalanine  (cytosol)
   Genes: fva:FV113G1_16900

3. ANPRT (rxn38274_c), EC 2.4.2.18
   Anthranilate + PRPP -> N-5-phosphoribosyl-anthranilate + PPi + H+  (cytosol)
   Genes: daa:AKL17_1428

4. Phosphoenolpyruvate:D-Erythrose-4-Phosphate C-(1-Carboxyvinyl)Transferase (Phosphate Hydrolysing, 2-Carboxy-2-Oxoethyl-Forming) (rxn01332_c), EC 2.5.1.54, 4.1.2.15
   H2O + Phosphoenolpyruvate + D-Erythrose4-phosphate -> DAHP + Phosphate  (cytosol)

5. 2-Dehydro-3-Deoxy-D-Arabino-Heptonate 7-Phosphate Phosphate-Lyase (Cyclyzing) (rxn02212_c), EC 4.2.3.4
   DAHP -> Phosphate + 5-Dehydroquinate  (cytosol)

6. Chorismate pyruvatemutase (rxn01256_c), EC 5.4.99.5
   Chorismate -> Prephenate  (cytosol)

7. Prephenate Dehydratase (rxn33346_c), EC 4.2.1.51, 4.2.1.91
   Prephenate + H+ -> H2O + CO2 + Phenylpyruvate  (cytosol)
   Genes: fva:FV113G1_16900

Genes: str:Sterm_2373, fva:FV113G1_16900, daa:AKL17_1428